One subsystem of Path2Models BMID000000142326, a genome-scale metabolic model of Natronococcus occultus SP4: 5 reactions and 4 genes.
The model assigns no subsystems; reactions are grouped by the KEGG pathway of their KEGG reaction, so a group may be only a fragment of its pathway. Arrows are two-way because the pipeline did not curate directions.

1. 6-phospho-D-gluconate:NADP+ 2-oxidoreductase (decarboxylating), EC 1.1.1.-, 1.1.1.44
   CO(2) + D-ribulose 5-phosphate(2-) + NADPH ⇌ 6-phosphonatooxy-D-gluconate + NADP(+)  (intracellular)
   Genes: gnd

2. Isocitrate:NADP+ oxidoreductase (decarboxylating), EC 1.1.1.42
   CO(2) + 2-oxoglutarate + NADPH ⇌ NADP(+) + isocitrate(3-)  (intracellular)
   Genes: icd

3. (5-Glutamyl)-peptide:amino-acid 5-glutamyltransferase, EC 2.3.2.2
   H2O + R-S-Glutathione ⇌ H(+) + R-S-Cysteinylglycine + L-glutamate  (intracellular)
   Genes: NATOC_RS03380 or ggt or ggt or ggt or ggt

4. glutathione gamma-glutamylaminopeptidase, EC 2.3.2.2, 3.4.11.4, 3.4.19.13
   H2O + glutathione ⇌ L-cysteinylglycine + L-glutamate  (intracellular)
   Genes: NATOC_RS03380 or ggt or ggt or ggt or ggt

5. glutathione:L-amino-acid 5-glutamyltransferase, EC 2.3.2.2
   H(+) + an L-amino acid + glutathione ⇌ 5-L-glutamyl amino acid + L-cysteinylglycine  (intracellular)
   Genes: NATOC_RS03380 or ggt or ggt or ggt or ggt

Subsystem: Glutathione metabolism